A KEGG organism pathway
Organism: Nocardiopsis dassonvillei (Prokaryotes > Bacteria > Actinomycetota > Nocardiopsis) (part 5 of 8)
Genes are placed on KEGG's reference pathway by orthology. The organism may not use every step.

Reaction sequence 83:
3. Sarcosine <=> Glycine. Sarcosine + H2O + Oxygen <=> Glycine + Formaldehyde + Hydrogen peroxide (R00610, EC 1.5.3.1). Catalysed by sarcosine oxidase: Ndas_3520.
4. Glycine <=> L-Serine. Reaction R00945 (Ndas_0424), as in step 1 of reaction sequence 78.
5. L-Serine <=> Pyruvate. L-Serine <=> Pyruvate + Ammonia (R00220, EC 4.3.1.17, 4.3.1.19). Catalysed by L-serine dehydratase: Ndas_0423; threonine dehydratase: Ndas_1852, Ndas_2436.

Reaction sequence 84 (genes listed for only part of it):
1. GMP <=> Guanosine. GMP + H2O <=> Guanosine + Orthophosphate (R01227, EC 3.1.3.5). Catalysed by 5'-nucleotidase: Ndas_3844; 5'-nucleotidase: Ndas_2757.
2. Guanosine <=> Guanine. Guanosine + Orthophosphate <=> Guanine + alpha-D-Ribose 1-phosphate (R02147, EC 2.4.2.1). Catalysed by purine-nucleoside phosphorylase: Ndas_3246, Ndas_3952; purine-nucleoside/S-methyl-5'-thioadenosine phosphorylase / adenosine deaminase: Ndas_0901.
3. Guanine <=> Xanthine. Reaction R01676. No gene is listed for this step.
4. Xanthine <=> Urate. Reaction R02103 (Ndas_1846, Ndas_2229, Ndas_1845, Ndas_2230, Ndas_1844), as in step 1 of reaction sequence 21.

Reaction sequence 85 (genes listed for only part of it):
1. 5-(2-Hydroxyethyl)-4-methylthiazole <=> 4-Methyl-5-(2-phosphooxyethyl)thiazole. Reaction R04448. No gene is listed for this step.
2. New starting compound: 4-Amino-5-hydroxymethyl-2-methylpyrimidine <=> 4-Amino-2-methyl-5-(phosphooxymethyl)pyrimidine. ATP + 4-Amino-5-hydroxymethyl-2-methylpyrimidine <=> ADP + 4-Amino-2-methyl-5-(phosphooxymethyl)pyrimidine (R03471, EC 2.7.1.49). Catalysed by hydroxymethylpyrimidine/phosphomethylpyrimidine kinase: Ndas_0605.
3. 4-Amino-2-methyl-5-(phosphooxymethyl)pyrimidine <=> 4-Amino-5-hydroxymethyl-2-methylpyrimidine diphosphate. Reaction R04509 (Ndas_0605), as in step 7 of reaction sequence 61.
4. 4-Amino-5-hydroxymethyl-2-methylpyrimidine diphosphate + 4-Methyl-5-(2-phosphooxyethyl)thiazole <=> Thiamin monophosphate. 4-Amino-5-hydroxymethyl-2-methylpyrimidine diphosphate + 4-Methyl-5-(2-phosphooxyethyl)thiazole <=> Diphosphate + Thiamin monophosphate (R03223, EC 2.5.1.3). Catalysed by thiamine-phosphate pyrophosphorylase: Ndas_3114.

Reaction sequence 86 (genes listed for only part of it):
1. D-Glucose 1-phosphate <=> dTDP-glucose. dTTP + D-Glucose 1-phosphate <=> Diphosphate + dTDP-glucose (R02328, EC 2.7.7.24). Catalysed by glucose-1-phosphate thymidylyltransferase: Ndas_4725.
2. dTDP-glucose <=> dTDP-4-oxo-6-deoxy-D-glucose. dTDP-glucose <=> dTDP-4-oxo-6-deoxy-D-glucose + H2O (R06513, EC 4.2.1.46). Catalysed by dTDP-glucose 4,6-dehydratase: Ndas_1577, Ndas_4724.
3. dTDP-4-oxo-6-deoxy-D-glucose <=> dTDP-4-dehydro-beta-L-rhamnose. Reaction R06514. No gene is listed for this step.
4. dTDP-4-dehydro-beta-L-rhamnose <=> dTDP-L-rhamnose. Reaction R02777. No gene is listed for this step.

Reaction sequence 87 (genes listed for only part of it):
1. Lycopene <=> gamma-Carotene (R05341, EC 5.5.1.19). Catalysed by lycopene beta-cyclase: Ndas_3568.
2. gamma-Carotene <=> beta-Carotene (R03824, EC 5.5.1.19). Catalysed by lycopene beta-cyclase: Ndas_3568.
3. beta-Carotene => beta-Cryptoxanthin. Reaction R07558. No gene is listed for this step.
4. beta-Cryptoxanthin => Zeaxanthin. Reaction R07559. No gene is listed for this step.

Further reactions:
* Acetoacetyl-[acp] <=> (3R)-3-Hydroxybutanoyl-[acyl-carrier protein]. (3R)-3-Hydroxybutanoyl-[acyl-carrier protein] + NADP+ <=> Acetoacetyl-[acp] + NADPH + H+ (R04533, EC 1.1.1.100). Catalysed by 3-oxoacyl-[acyl-carrier protein] reductase: Ndas_0044, Ndas_0518, Ndas_0548, Ndas_1180, Ndas_1303, Ndas_1920, Ndas_1994, Ndas_2215, Ndas_2635, Ndas_2778, Ndas_4599, Ndas_4659.
* Butyryl-[acp] + Malonyl-[acyl-carrier protein] <=> 3-Oxohexanoyl-[acp]. Butyryl-[acp] + Malonyl-[acyl-carrier protein] <=> 3-Oxohexanoyl-[acp] + CO2 + Acyl-carrier protein (R04952, EC 2.3.1.179). Catalysed by 3-oxoacyl-[acyl-carrier-protein] synthase II: Ndas_0791, Ndas_2952.
* 3-Oxohexanoyl-[acp] <=> (3R)-3-Hydroxyhexanoyl-[acyl-carrier protein]. (3R)-3-Hydroxyhexanoyl-[acyl-carrier protein] + NADP+ <=> 3-Oxohexanoyl-[acp] + NADPH + H+ (R04953, EC 1.1.1.100). Catalysed by 3-oxoacyl-[acyl-carrier protein] reductase: Ndas_0044, Ndas_0518, Ndas_0548, Ndas_1180, Ndas_1303, Ndas_1920, Ndas_1994, Ndas_2215, Ndas_2635, Ndas_2778, Ndas_4599, Ndas_4659.
* Hexanoyl-[acp] + Malonyl-[acyl-carrier protein] <=> 3-Oxooctanoyl-[acp]. Hexanoyl-[acp] + Malonyl-[acyl-carrier protein] <=> 3-Oxooctanoyl-[acp] + CO2 + Acyl-carrier protein (R04957, EC 2.3.1.179). Catalysed by 3-oxoacyl-[acyl-carrier-protein] synthase II: Ndas_0791, Ndas_2952.
* 3-Oxooctanoyl-[acp] <=> (3R)-3-Hydroxyoctanoyl-[acyl-carrier protein]. (3R)-3-Hydroxyoctanoyl-[acyl-carrier protein] + NADP+ <=> 3-Oxooctanoyl-[acp] + NADPH + H+ (R04536, EC 1.1.1.100). Catalysed by 3-oxoacyl-[acyl-carrier protein] reductase: Ndas_0044, Ndas_0518, Ndas_0548, Ndas_1180, Ndas_1303, Ndas_1920, Ndas_1994, Ndas_2215, Ndas_2635, Ndas_2778, Ndas_4599, Ndas_4659.
* Octanoyl-[acp] + Malonyl-[acyl-carrier protein] <=> 3-Oxodecanoyl-[acp]. Octanoyl-[acp] + Malonyl-[acyl-carrier protein] <=> 3-Oxodecanoyl-[acp] + CO2 + Acyl-carrier protein (R04960, EC 2.3.1.179). Catalysed by 3-oxoacyl-[acyl-carrier-protein] synthase II: Ndas_0791, Ndas_2952.
* 3-Oxodecanoyl-[acp] <=> (3R)-3-Hydroxydecanoyl-[acyl-carrier protein]. (3R)-3-Hydroxydecanoyl-[acyl-carrier protein] + NADP+ <=> 3-Oxodecanoyl-[acp] + NADPH (R04534, EC 1.1.1.100). Catalysed by 3-oxoacyl-[acyl-carrier protein] reductase: Ndas_0044, Ndas_0518, Ndas_0548, Ndas_1180, Ndas_1303, Ndas_1920, Ndas_1994, Ndas_2215, Ndas_2635, Ndas_2778, Ndas_4599, Ndas_4659.
* Decanoyl-[acp] + Malonyl-[acyl-carrier protein] <=> 3-Oxododecanoyl-[acp]. Decanoyl-[acp] + Malonyl-[acyl-carrier protein] <=> 3-Oxododecanoyl-[acp] + CO2 + Acyl-carrier protein (R04963, EC 2.3.1.179). Catalysed by 3-oxoacyl-[acyl-carrier-protein] synthase II: Ndas_0791, Ndas_2952.
* 3-Oxododecanoyl-[acp] <=> (3R)-3-Hydroxydodecanoyl-[acyl-carrier protein]. (3R)-3-Hydroxydodecanoyl-[acyl-carrier protein] + NADP+ <=> 3-Oxododecanoyl-[acp] + NADPH + H+ (R04964, EC 1.1.1.100). Catalysed by 3-oxoacyl-[acyl-carrier protein] reductase: Ndas_0044, Ndas_0518, Ndas_0548, Ndas_1180, Ndas_1303, Ndas_1920, Ndas_1994, Ndas_2215, Ndas_2635, Ndas_2778, Ndas_4599, Ndas_4659.
* Dodecanoyl-[acyl-carrier protein] + Malonyl-[acyl-carrier protein] <=> 3-Oxotetradecanoyl-[acp]. Dodecanoyl-[acyl-carrier protein] + Malonyl-[acyl-carrier protein] <=> 3-Oxotetradecanoyl-[acp] + CO2 + Acyl-carrier protein (R04726, EC 2.3.1.179). Catalysed by 3-oxoacyl-[acyl-carrier-protein] synthase II: Ndas_0791, Ndas_2952.
* 3-Oxotetradecanoyl-[acp] <=> (3R)-3-Hydroxytetradecanoyl-[acyl-carrier protein]. (3R)-3-Hydroxytetradecanoyl-[acyl-carrier protein] + NADP+ <=> 3-Oxotetradecanoyl-[acp] + NADPH + H+ (R04566, EC 1.1.1.100). Catalysed by 3-oxoacyl-[acyl-carrier protein] reductase: Ndas_0044, Ndas_0518, Ndas_0548, Ndas_1180, Ndas_1303, Ndas_1920, Ndas_1994, Ndas_2215, Ndas_2635, Ndas_2778, Ndas_4599, Ndas_4659.
* Tetradecanoyl-[acp] + Malonyl-[acyl-carrier protein] <=> 3-Oxohexadecanoyl-[acp]. Tetradecanoyl-[acp] + Malonyl-[acyl-carrier protein] <=> 3-Oxohexadecanoyl-[acp] + CO2 + Acyl-carrier protein (R04968, EC 2.3.1.179). Catalysed by 3-oxoacyl-[acyl-carrier-protein] synthase II: Ndas_0791, Ndas_2952.
* 3-Oxohexadecanoyl-[acp] <=> (3R)-3-Hydroxypalmitoyl-[acyl-carrier protein]. (3R)-3-Hydroxypalmitoyl-[acyl-carrier protein] + NADP+ <=> 3-Oxohexadecanoyl-[acp] + NADPH + H+ (R04543, EC 1.1.1.100). Catalysed by 3-oxoacyl-[acyl-carrier protein] reductase: Ndas_0044, Ndas_0518, Ndas_0548, Ndas_1180, Ndas_1303, Ndas_1920, Ndas_1994, Ndas_2215, Ndas_2635, Ndas_2778, Ndas_4599, Ndas_4659.
* (25R)-3alpha,7alpha,12alpha-Trihydroxy-5beta-cholestan-26-oyl-CoA <=> (25S)-3alpha,7alpha,12alpha-Trihydroxy-5beta-cholestan-26-oyl-CoA (R08734, EC 5.1.99.4). Catalysed by alpha-methylacyl-CoA racemase: Ndas_5227.
* (25R)-3alpha,7alpha-Dihydroxy-5beta-cholestanoyl-CoA <=> (25S)-3alpha,7alpha-Dihydroxy-5beta-cholestanoyl-CoA (R08739, EC 5.1.99.4). Catalysed by alpha-methylacyl-CoA racemase: Ndas_5227.
* 3-Oxopropanoate <=> 3-Hydroxypropanoate. 3-Hydroxypropanoate + NADP+ <=> 3-Oxopropanoate + NADPH + H+ (R09289, EC 1.1.1.-). Catalysed by 3-hydroxypropanoate dehydrogenase: Ndas_3854.
* 3-Hydroxypropionyl-CoA <=> Propenoyl-CoA. 3-Hydroxypropionyl-CoA <=> Propenoyl-CoA + H2O (R03045, EC 4.2.1.17). Catalysed by enoyl-CoA hydratase: Ndas_0254.
* 7,9,12-Octaketide intermediate 3 <=> Octaketide bicyclic intermediate. 7,9,12-Octaketide intermediate 3 <=> Octaketide bicyclic intermediate + H2O (R09305, EC 4.-.-.-). Catalysed by cyclase: Ndas_1240.
* Long-chain trans-2-enoyl-[acyl-carrier protein] => Long-chain acyl-[acyl-carrier protein]. Long-chain acyl-[acyl-carrier protein] + NAD+ <=> Long-chain trans-2-enoyl-[acyl-carrier protein] + NADH + H+ (R13261, EC 1.3.1.118). Catalysed by meromycolic acid enoyl-[acyl-carrier protein] reductase: Ndas_2777, Ndas_4134.
* Very-long-chain trans-2-enoyl-[acyl-carrier protein] => Very-long-chain acyl-[acyl-carrier protein]. Very-long-chain acyl-[acyl-carrier protein] + NAD+ <=> Very-long-chain trans-2-enoyl-[acyl-carrier protein] + NADH + H+ (R13265, EC 1.3.1.118). Catalysed by meromycolic acid enoyl-[acyl-carrier protein] reductase: Ndas_2777, Ndas_4134.
* Ultra-long-chain mono-unsaturated trans-2-enoyl-[acyl-carrier protein] <=> Ultra-long-chain mono-unsaturated acyl-[acyl-carrier protein]. Ultra-long-chain mono-unsaturated acyl-[acyl-carrier protein] + NAD+ <=> Ultra-long-chain mono-unsaturated trans-2-enoyl-[acyl-carrier protein] + NADH + H+ (R13269, EC 1.3.1.118). Catalysed by meromycolic acid enoyl-[acyl-carrier protein] reductase: Ndas_2777, Ndas_4134.
* Ultra-long-chain di-unsaturated trans-2-enoyl-[acyl-carrier protein] <=> Ultra-long-chain di-unsaturated acyl-[acyl-carrier protein]. Ultra-long-chain di-unsaturated acyl-[acyl-carrier protein] + NAD+ <=> Ultra-long-chain di-unsaturated trans-2-enoyl-[acyl-carrier protein] + NADH + H+ (R13273, EC 1.3.1.118). Catalysed by meromycolic acid enoyl-[acyl-carrier protein] reductase: Ndas_2777, Ndas_4134.
* Catechol <=> 2-Hydroxymuconate semialdehyde. Catechol + Oxygen <=> 2-Hydroxymuconate semialdehyde (R00816, EC 1.13.11.2). Catalysed by catechol 2,3-dioxygenase: Ndas_2714.
* 2-Hydroxymuconate <=> gamma-Oxalocrotonate (R03966, EC 5.3.2.6). Catalysed by 4-oxalocrotonate tautomerase: Ndas_1993.
* 4-Hydroxy-2-oxopentanoate <=> Pyruvate + Acetaldehyde. Acetaldehyde + Pyruvate <=> 4-Hydroxy-2-oxopentanoate (R00750, EC 4.1.3.39). Catalysed by 4-hydroxy 2-oxovalerate aldolase: Ndas_2258.
* 4-Methylcatechol <=> 2-Hydroxy-5-methyl-cis,cis-muconic semialdehyde. 4-Methylcatechol + Oxygen <=> 2-Hydroxy-5-methyl-cis,cis-muconic semialdehyde (R05295, EC 1.13.11.2). Catalysed by catechol 2,3-dioxygenase: Ndas_2714.
* 2-Hydroxy-5-methyl-cis,cis-muconate <=> 2-Oxo-5-methyl-cis-muconate (R05389, EC 5.3.2.6). Catalysed by 4-oxalocrotonate tautomerase: Ndas_1993.
* OPC8-CoA <=> trans-2-Enoyl-OPC8-CoA. OPC8-CoA + FAD <=> trans-2-Enoyl-OPC8-CoA + FADH2 (R07888, EC 1.3.3.6). Catalysed by acyl-CoA oxidase: Ndas_3221.
* 3-Oxo-OPC8-CoA <=> OPC6-CoA. OPC6-CoA + Acetyl-CoA <=> CoA + 3-Oxo-OPC8-CoA (R07891, EC 2.3.1.16). Catalysed by acetyl-CoA acyltransferase: Ndas_4162, Ndas_2836.
* OPC6-CoA <=> trans-2-Enoyl-OPC6-CoA. OPC6-CoA + FAD <=> trans-2-Enoyl-OPC6-CoA + FADH2 (R07892, EC 1.3.3.6). Catalysed by acyl-CoA oxidase: Ndas_3221.
* 3-Oxo-OPC6-CoA <=> OPC4-CoA. OPC4-CoA + Acetyl-CoA <=> CoA + 3-Oxo-OPC6-CoA (R07895, EC 2.3.1.16). Catalysed by acetyl-CoA acyltransferase: Ndas_4162, Ndas_2836.
* OPC4-CoA <=> trans-2-Enoyl-OPC4-CoA. OPC4-CoA + FAD <=> trans-2-Enoyl-OPC4-CoA + FADH2 (R07896, EC 1.3.3.6). Catalysed by acyl-CoA oxidase: Ndas_3221.
* 3-Oxo-OPC4-CoA <=> (+)-7-Isojasmonic acid CoA. (+)-7-Isojasmonic acid CoA + Acetyl-CoA <=> CoA + 3-Oxo-OPC4-CoA (R07899, EC 2.3.1.16). Catalysed by acetyl-CoA acyltransferase: Ndas_4162, Ndas_2836.
* Crotonoyl-CoA <=> (2S)-Ethylmalonyl-CoA. (2S)-Ethylmalonyl-CoA + NADP+ <=> Crotonoyl-CoA + CO2 + NADPH + H+ (R09291, EC 1.3.1.85). Catalysed by crotonyl-CoA carboxylase/reductase: Ndas_0488.
* (2S)-Ethylmalonyl-CoA <=> (2R)-Ethylmalonyl-CoA (R09979, EC 5.1.99.1). Catalysed by methylmalonyl-CoA/ethylmalonyl-CoA epimerase: Ndas_0356.
* 2-Oxoglutarate <=> L-Glutamate. L-Glutamate + NADP+ + H2O <=> 2-Oxoglutarate + Ammonia + NADPH + H+ (R00248, EC 1.4.1.13, 1.4.1.4). Catalysed by glutamate dehydrogenase (NADP+): Ndas_2044; glutamate synthase (NADPH) large chain: Ndas_3166; glutamate synthase (NADPH) small chain: Ndas_3165.
* D-Erythrose 4-phosphate + Glycerone phosphate <=> Sedoheptulose 1,7-bisphosphate. Sedoheptulose 1,7-bisphosphate <=> Glycerone phosphate + D-Erythrose 4-phosphate (R01829, EC 4.1.2.13). Catalysed by fructose-bisphosphate aldolase, class II: Ndas_2358, Ndas_4633.
* S-Adenosylmethioninamine <=> 5'-Methylthioadenosine. S-Adenosylmethioninamine + Putrescine <=> 5'-Methylthioadenosine + Spermidine (R01920, EC 2.5.1.16). Catalysed by spermidine synthase: Ndas_5174.
* 5'-Methylthioadenosine <=> 5-Methylthio-D-ribose. 5'-Methylthioadenosine + H2O <=> Adenine + 5-Methylthio-D-ribose (R01401, EC 3.2.2.9). Catalysed by adenosylhomocysteine nucleosidase: Ndas_4034.
* 5'-Methylthioadenosine <=> S-Methyl-5-thio-D-ribose 1-phosphate. 5'-Methylthioadenosine + Orthophosphate <=> Adenine + S-Methyl-5-thio-D-ribose 1-phosphate (R01402, EC 2.4.2.28). Catalysed by purine-nucleoside/S-methyl-5'-thioadenosine phosphorylase / adenosine deaminase: Ndas_0901.
* Cobalt-sirohydrochlorin <=> Cobalt-factor III. Cobalt-sirohydrochlorin + S-Adenosyl-L-methionine <=> Cobalt-factor III + S-Adenosyl-L-homocysteine (R05808, EC 2.1.1.151). Catalysed by precorrin-2 C20-methyltransferase / precorrin-3B C17-methyltransferase: Ndas_1624.
* Cobalt-precorrin 4 <=> Cobalt-precorrin 5A. Cobalt-precorrin 4 + S-Adenosyl-L-methionine <=> Cobalt-precorrin 5A + S-Adenosyl-L-homocysteine (R05810, EC 2.1.1.271). Catalysed by precorrin-4/cobalt-precorrin-4 C11-methyltransferase: Ndas_1623.
* Cobalt-precorrin 6 <=> Cobalt-dihydro-precorrin 6. Cobalt-precorrin 6 + NADH + H+ <=> Cobalt-dihydro-precorrin 6 + NAD+ (R05812, EC 1.3.1.106). Catalysed by precorrin-6A/cobalt-precorrin-6A reductase: Ndas_1614.
* Cobalt-dihydro-precorrin 6 <=> Cobalt-precorrin 7. Cobalt-dihydro-precorrin 6 + S-Adenosyl-L-methionine <=> Cobalt-precorrin 7 + S-Adenosyl-L-homocysteine + CO2 (R07774, EC 2.1.1.196). Catalysed by precorrin-6B C5,15-methyltransferase / cobalt-precorrin-6B C5,C15-methyltransferase: Ndas_1622.
* Cobalt-precorrin 7 <=> Cobalt-precorrin 8. Cobalt-precorrin 7 + S-Adenosyl-L-methionine <=> Cobalt-precorrin 8 + S-Adenosyl-L-homocysteine (R07775, EC 2.1.1.289). Catalysed by precorrin-6B C5,15-methyltransferase / cobalt-precorrin-6B C5,C15-methyltransferase: Ndas_1622.
* Cobalt-precorrin 8 <=> Cobyrinate (R05814, EC 5.4.99.60). Catalysed by precorrin-8X/cobalt-precorrin-8 methylmutase: Ndas_1625.
* Cobyrinate <=> Cob(II)yrinate a,c diamide. Cobyrinate + 2 L-Glutamine + 2 ATP + 2 H2O <=> Cob(II)yrinate a,c diamide + 2 L-Glutamate + 2 ADP + 2 Orthophosphate (R05815, EC 6.3.5.11). Catalysed by cobyrinic acid a,c-diamide synthase: Ndas_1619.
* Dolichyl phosphate D-mannose + [Protein]-L-serine <=> (Man)1 (Ser/Thr)1. Dolichyl phosphate D-mannose + [Protein]-L-serine <=> Dolichyl phosphate + G13027 (R07620, EC 2.4.1.109). Catalysed by dolichyl-phosphate-mannose-protein mannosyltransferase: Ndas_4076.
* L-2-Aminoadipate 6-semialdehyde <=> L-2-Aminoadipate (R13037). Catalysed by L-aminoadipate-semialdehyde dehydrogenase: Ndas_1935.
* L-2-Aminoadipate <=> 2-Oxoadipate. L-2-Aminoadipate + 2-Oxoglutarate <=> 2-Oxoadipate + L-Glutamate (R01939, EC 2.6.1.39). Catalysed by 2-aminoadipate transaminase: Ndas_2237.
* D-Glycerate <=> 2-Phospho-D-glycerate. D-Glycerate + ATP <=> 2-Phospho-D-glycerate + ADP (R08572, EC 2.7.1.165). Catalysed by glycerate 2-kinase: Ndas_0956.
* 2-Phosphoglycolate <=> Glycolate. 2-Phosphoglycolate + H2O <=> Glycolate + Orthophosphate (R01334, EC 3.1.3.18). Catalysed by phosphoglycolate phosphatase: Ndas_3817.
* Glycolate + Oxygen <=> Glyoxylate + Hydrogen peroxide (R00475, EC 1.1.3.15). Catalysed by glycolate dehydrogenase FAD-linked subunit: Ndas_0682, Ndas_2008; glycolate dehydrogenase FAD-binding subunit: Ndas_0681; glycolate dehydrogenase iron-sulfur subunit: Ndas_0680.
* Glyoxylate + L-Glutamate <=> 2-Oxoglutarate + Glycine. Glycine + 2-Oxoglutarate <=> Glyoxylate + L-Glutamate (R00372, EC 2.6.1.-). Catalysed by 2-aminoadipate transaminase: Ndas_2237.
* Glyoxylate <=> Glycine. L-Alanine + Glyoxylate <=> Pyruvate + Glycine (R00369, EC 2.6.1.-). Catalysed by 2-aminoadipate transaminase: Ndas_2237.
* Malonyl-[acp] methyl ester <=> 3-Ketoglutaryl-[acp] methyl ester. Malonyl-[acp] methyl ester + Malonyl-[acyl-carrier protein] <=> 3-Ketoglutaryl-[acp] methyl ester + CO2 + Acyl-carrier protein (R10115, EC 2.3.1.179). Catalysed by 3-oxoacyl-[acyl-carrier-protein] synthase II: Ndas_0791, Ndas_2952.
* 3-Ketoglutaryl-[acp] methyl ester <=> 3-Hydroxyglutaryl-[acp] methyl ester. 3-Ketoglutaryl-[acp] methyl ester + NADPH + H+ <=> 3-Hydroxyglutaryl-[acp] methyl ester + NADP+ (R10116, EC 1.1.1.100). Catalysed by 3-oxoacyl-[acyl-carrier protein] reductase: Ndas_0044, Ndas_0518, Ndas_0548, Ndas_1180, Ndas_1303, Ndas_1920, Ndas_1994, Ndas_2215, Ndas_2635, Ndas_2778, Ndas_4599, Ndas_4659.
* Glutaryl-[acp] methyl ester <=> 3-Ketopimeloyl-[acp] methyl ester. Glutaryl-[acp] methyl ester + Malonyl-[acyl-carrier protein] <=> 3-Ketopimeloyl-[acp] methyl ester + CO2 + Acyl-carrier protein (R10119, EC 2.3.1.179). Catalysed by 3-oxoacyl-[acyl-carrier-protein] synthase II: Ndas_0791, Ndas_2952.
* 3-Ketopimeloyl-[acp] methyl ester <=> 3-Hydroxypimeloyl-[acp] methyl ester. 3-Ketopimeloyl-[acp] methyl ester + NADPH + H+ <=> 3-Hydroxypimeloyl-[acp] methyl ester + NADP+ (R10120, EC 1.1.1.100). Catalysed by 3-oxoacyl-[acyl-carrier protein] reductase: Ndas_0044, Ndas_0518, Ndas_0548, Ndas_1180, Ndas_1303, Ndas_1920, Ndas_1994, Ndas_2215, Ndas_2635, Ndas_2778, Ndas_4599, Ndas_4659.
* L-Proline <=> L-Prolyl-[pcp]. L-Proline + Peptidyl-carrier protein + ATP <=> L-Prolyl-[pcp] + AMP + Diphosphate (R06746, EC 6.2.1.53). Catalysed by L-proline---[L-prolyl-carrier protein] ligase: Ndas_4719.
* L-Prolyl-[pcp] <=> Pyrrole-2-carbonyl-[pcp]. L-Prolyl-[pcp] + 2 Electron-transferring flavoprotein <=> Pyrrole-2-carbonyl-[pcp] + 2 Reduced electron-transferring flavoprotein (R06747, EC 1.3.8.14). Catalysed by L-prolyl-PCP dehydrogenase: Ndas_4720.
* D-Ribulose 1-phosphate <=> Glycerone phosphate. D-Ribulose 1-phosphate <=> Glycerone phosphate + Glycolaldehyde (R12696, EC 4.1.2.17). Catalysed by L-fuculose-phosphate aldolase: Ndas_5404.
* 2-Methoxy-6-all-trans-polyprenyl-1,4-benzoquinol <=> 5-Methoxy-2-methyl-3-(all-trans-polyprenyl)benzene-1,4-diol. S-Adenosyl-L-methionine + 2-Methoxy-6-all-trans-polyprenyl-1,4-benzoquinol <=> S-Adenosyl-L-homocysteine + 5-Methoxy-2-methyl-3-(all-trans-polyprenyl)benzene-1,4-diol (R09737, EC 2.1.1.201). Catalysed by demethylmenaquinone methyltransferase / 2-methoxy-6-polyprenyl-1,4-benzoquinol methylase: Ndas_5051.
* UDP-glucose <=> UDP-glucuronate. UDP-glucose + H2O + 2 NAD+ <=> UDP-glucuronate + 2 NADH + 2 H+ (R00286, EC 1.1.1.22). Catalysed by UDPglucose 6-dehydrogenase: Ndas_3879.
* Xylitol <=> D-Xylulose. Xylitol + NAD+ <=> D-Xylulose + NADH + H+ (R01896, EC 1.1.1.14). Catalysed by L-iditol 2-dehydrogenase: Ndas_4221.
* D-Xylulose <=> D-Xylulose 5-phosphate. ATP + D-Xylulose <=> ADP + D-Xylulose 5-phosphate (R01639, EC 2.7.1.17). Catalysed by xylulokinase: Ndas_1386.
* trans-Cinnamate <=> cis-3-(3-Carboxyethenyl)-3,5-cyclohexadiene-1,2-diol. trans-Cinnamate + Oxygen + NADH + H+ <=> cis-3-(3-Carboxyethenyl)-3,5-cyclohexadiene-1,2-diol + NAD+ (R06783, EC 1.14.12.19). Catalysed by 3-phenylpropionate/trans-cinnamate dioxygenase ferredoxin component: Ndas_2961.
* trans-3-Hydroxycinnamate <=> trans-2,3-Dihydroxycinnamate. trans-3-Hydroxycinnamate + Oxygen + NADH + H+ <=> trans-2,3-Dihydroxycinnamate + H2O + NAD+ (R06787, EC 1.14.13.127). Catalysed by 3-(3-hydroxy-phenyl)propionate hydroxylase: Ndas_1867.
* 3,4-Dihydroxy-L-phenylalanine <=> 4,5-seco-Dopa. 3,4-Dihydroxy-L-phenylalanine + Oxygen <=> 4,5-seco-Dopa (R08836, EC 1.13.11.-). Catalysed by 4,5-DOPA dioxygenase extradiol: Ndas_4300.
* L-Galactose <=> L-Galactono-1,4-lactone. L-Galactose + NAD+ <=> L-Galactono-1,4-lactone + NADH + H+ (R07675, EC 1.1.1.122). Catalysed by D-threo-aldose 1-dehydrogenase: Ndas_1187.
* Oxaloacetate <=> L-Aspartate. L-Aspartate + 2-Oxoglutarate <=> Oxaloacetate + L-Glutamate (R00355, EC 2.6.1.1). Catalysed by aspartate aminotransferase: Ndas_0583, Ndas_5107.
* (6Z,9Z,12Z,15Z,18Z,21Z)-Tetracosahexaenoyl-CoA => (2E,6Z,9Z,12Z,15Z,18Z,21Z)-Tetracosaheptaenoyl-CoA. (6Z,9Z,12Z,15Z,18Z,21Z)-Tetracosahexaenoyl-CoA + Oxygen <=> (2E,6Z,9Z,12Z,15Z,18Z,21Z)-Tetracosaheptaenoyl-CoA + Hydrogen peroxide (R07934, EC 1.3.3.6). Catalysed by acyl-CoA oxidase: Ndas_3221.
* (6Z,9Z,12Z,15Z,18Z)-Tetracosapentaenoyl-CoA => (2E,6Z,9Z,12Z,15Z,18Z)-Tetracosahexaenoyl-CoA. (6Z,9Z,12Z,15Z,18Z)-Tetracosapentaenoyl-CoA + Oxygen <=> (2E,6Z,9Z,12Z,15Z,18Z)-Tetracosahexaenoyl-CoA + Hydrogen peroxide (R07950, EC 1.3.3.6). Catalysed by acyl-CoA oxidase: Ndas_3221.
* N-Acetyl-L-citrulline <=> L-Citrulline. N-Acetyl-L-citrulline + H2O <=> Acetate + L-Citrulline (R09107, EC 3.5.1.16). Catalysed by acetylornithine deacetylase: Ndas_2664.
* Anthraniloyl-CoA <=> 2-Methylquinolin-4-ol. Anthraniloyl-CoA + 2 Malonyl-CoA <=> 2-Methylquinolin-4-ol + 3 CO2 + 3 CoA (R12049, EC 2.3.1.-). Catalysed by acyl carrier protein: Ndas_2951.
* Indoleglycerol phosphate <=> Indole. Indoleglycerol phosphate <=> Indole + D-Glyceraldehyde 3-phosphate (R02340, EC 4.2.1.20). Catalysed by tryptophan synthase alpha chain: Ndas_3173; tryptophan synthase beta chain: Ndas_3174.
* Acetate <=> Acetyl phosphate. ATP + Acetate <=> ADP + Acetyl phosphate (R00315, EC 2.7.2.1). Catalysed by acetate kinase: Ndas_2195.
* Acetate <=> Acetyl-CoA. ATP + Acetate + CoA <=> AMP + Diphosphate + Acetyl-CoA (R00235, EC 6.2.1.1). Catalysed by acetyl-CoA synthetase: Ndas_0429, Ndas_1245, Ndas_2198, Ndas_5331.
* D-Glucose 1-phosphate <=> UDP-glucose. UTP + D-Glucose 1-phosphate <=> Diphosphate + UDP-glucose (R00289, EC 2.7.7.9). Catalysed by UTP--glucose-1-phosphate uridylyltransferase: Ndas_4087.
* 5,10-Methylenetetrahydrofolate <=> 5-Methyltetrahydrofolate. 5-Methyltetrahydrofolate + NAD+ <=> 5,10-Methylenetetrahydrofolate + NADH + H+ (R07168, EC 1.5.1.54). Catalysed by methylenetetrahydrofolate reductase (NADH): Ndas_3109.
* 2-Oxo-3-hydroxy-4-phosphobutanoate <=> O-Phospho-4-hydroxy-L-threonine. O-Phospho-4-hydroxy-L-threonine + 2-Oxoglutarate <=> 2-Oxo-3-hydroxy-4-phosphobutanoate + L-Glutamate (R05085, EC 2.6.1.52). Catalysed by phosphoserine aminotransferase: Ndas_4171.
* Pyridoxine phosphate <=> Pyridoxal phosphate. Pyridoxine phosphate + Oxygen <=> Hydrogen peroxide + Pyridoxal phosphate (R00278, EC 1.4.3.5). Catalysed by pyridoxamine 5'-phosphate oxidase: Ndas_1752, Ndas_2818, Ndas_4168.
* L-4-Hydroxyphenylglycine + L-Arginine + L-Serine <=> Nocardicin G. 5 ATP + 3 L-4-Hydroxyphenylglycine + L-Arginine + L-Serine + H2O <=> 5 AMP + 5 Diphosphate + Nocardicin G + L-4-Hydroxyphenylglycyl-L-arginine (R10880). Catalysed by MbtH protein: Ndas_1743, Ndas_4310.
* D-Galactonate <=> 2-Dehydro-3-deoxy-D-galactonate. D-Galactonate <=> 2-Dehydro-3-deoxy-D-galactonate + H2O (R03033, EC 4.2.1.6). Catalysed by galactonate dehydratase: Ndas_1380.
* Thiamin monophosphate <=> Thiamine. Thiamin monophosphate + H2O <=> Thiamine + Orthophosphate (R02135, EC 3.1.3.100). Catalysed by ribosome biogenesis GTPase / thiamine phosphate phosphatase: Ndas_1820, Ndas_3783, Ndas_4068.
* 2-trans,6-trans-Farnesal <=> Farnesoic acid. 2-trans,6-trans-Farnesal + NAD+ + H2O <=> Farnesoic acid + NADH + H+ (R08146, EC 1.2.1.3). Catalysed by aldehyde dehydrogenase (NAD+): Ndas_0263, Ndas_1337, Ndas_1930, Ndas_3248, Ndas_3410.
* Maleic acid <=> Fumarate (R01087, EC 5.2.1.1). Catalysed by maleate isomerase: Ndas_4753.
* L-Threonine <=> 2-Oxobutanoate. L-Threonine <=> 2-Oxobutanoate + Ammonia (R00996, EC 4.3.1.19). Catalysed by threonine dehydratase: Ndas_1852, Ndas_2436.
* (Gal)1 (GlcNAc)2 (S)1 <=> (Gal)1 (GlcNAc)1 (S)1. G13074 + H2O <=> G01391 + N-Acetyl-D-glucosamine (R07809, EC 3.2.1.52). Catalysed by hexosaminidase: Ndas_0578, Ndas_2363.
* (Gal)1 (GlcNAc)2 (S)2 <=> (Gal)1 (GlcNAc)1 (S)1. G13073 + H2O <=> G01391 + N-Acetyl-D-glucosamine 6-sulfate (R07810, EC 3.2.1.52). Catalysed by hexosaminidase: Ndas_0578, Ndas_2363.
* S-Adenosyl-L-homocysteine <=> S-Ribosyl-L-homocysteine. S-Adenosyl-L-homocysteine + H2O <=> S-Ribosyl-L-homocysteine + Adenine (R00194, EC 3.2.2.9). Catalysed by adenosylhomocysteine nucleosidase: Ndas_4034.
* 7,8-Dihydroneopterin 3'-triphosphate <=> 6-Pyruvoyltetrahydropterin. 7,8-Dihydroneopterin 3'-triphosphate <=> 6-Pyruvoyltetrahydropterin + Triphosphate (R04286, EC 4.2.3.12). Catalysed by 6-pyruvoyltetrahydropterin/6-carboxytetrahydropterin synthase: Ndas_2423.
* 6-Amino-6-deoxyfutalosine <=> Futalosine. 6-Amino-6-deoxyfutalosine + H2O <=> Futalosine + Ammonia (R10695, EC 3.5.4.40). Catalysed by aminodeoxyfutalosine deaminase: Ndas_5348.
* Very-long-chain acyl-CoA <=> Very-long-chain alpha-carboxyacyl-CoA. ATP + Very-long-chain acyl-CoA + HCO3- <=> ADP + Orthophosphate + Very-long-chain alpha-carboxyacyl-CoA (R13256, EC 6.4.1.-). Catalysed by acetyl-CoA/propionyl-CoA/long-chain acyl-CoA carboxylase, biotin carboxylase, biotin carboxyl carrier protein: Ndas_3943; propionyl-CoA/long-chain acyl-CoA carboxylase carboxyl transferase subunit: Ndas_3941; acyl-CoA carboxylase epsilon subunit: Ndas_3942.
* (2R)-3-Sulfolactate <=> 3-Sulfopyruvate. (2R)-3-Sulfolactate + NAD+ <=> 3-Sulfopyruvate + NADH + H+ (R07136, EC 1.1.1.37). Catalysed by malate dehydrogenase: Ndas_0774.
* Homogentisate <=> 4-Maleylacetoacetate. Homogentisate + Oxygen <=> 4-Maleylacetoacetate (R02519, EC 1.13.11.5). Catalysed by homogentisate 1,2-dioxygenase: Ndas_1868.
* 4-Fumarylacetoacetate <=> Acetoacetate + Fumarate. Acetoacetate + Fumarate <=> 4-Fumarylacetoacetate + H2O (R01364, EC 3.7.1.2). Catalysed by fumarylacetoacetase: Ndas_1870.
* Propanoyl-CoA <=> Propenoyl-CoA. Propanoyl-CoA + Oxygen <=> Propenoyl-CoA + Hydrogen peroxide (R12356, EC 1.3.3.6). Catalysed by acyl-CoA oxidase: Ndas_3221.
* 3-Oxopropanoate <=> Acetyl-CoA. 3-Oxopropanoate + CoA + NAD+ <=> Acetyl-CoA + CO2 + NADH + H+ (R00705, EC 1.2.1.18, 1.2.1.27). Catalysed by malonate-semialdehyde dehydrogenase (acetylating) / methylmalonate-semialdehyde dehydrogenase: Ndas_3670.
* 3-Oxopropanoate <=> Acetyl-CoA. 3-Oxopropanoate + CoA + NADP+ <=> Acetyl-CoA + CO2 + NADPH + H+ (R00706, EC 1.2.1.18). Catalysed by malonate-semialdehyde dehydrogenase (acetylating) / methylmalonate-semialdehyde dehydrogenase: Ndas_3670.
* L-Ribulose 5-phosphate <=> D-Xylulose 5-phosphate (R05850, EC 5.1.3.4). Catalysed by L-ribulose-5-phosphate 4-epimerase: Ndas_0750.
* Acetoacetate <=> (R)-3-Hydroxybutanoate. (R)-3-Hydroxybutanoate + NAD+ <=> Acetoacetate + NADH + H+ (R01361, EC 1.1.1.30). Catalysed by 3-hydroxybutyrate dehydrogenase: Ndas_0047.
* dTDP-3,4-dioxo-2,6-dideoxy-D-glucose <=> dTDP-4-oxo-2,6-dideoxy-D-allose. dTDP-3,4-dioxo-2,6-dideoxy-D-glucose + NADPH + H+ <=> dTDP-4-oxo-2,6-dideoxy-D-allose + NADP+ (R11051, EC 1.1.1.-). Catalysed by NDP-hexose C3-ketoreductase / dTDP-4-oxo-2-deoxy-alpha-D-pentos-2-ene 2,3-reductase: Ndas_4717.
* dTDP-3,4-dioxo-2,6-dideoxy-D-glucose <=> dTDP-3-amino-2,3,6-trideoxy-4-keto-D-glucose. dTDP-3,4-dioxo-2,6-dideoxy-D-glucose + L-Glutamate <=> dTDP-3-amino-2,3,6-trideoxy-4-keto-D-glucose + 2-Oxoglutarate (R06631, EC 2.6.1.-). Catalysed by dTDP-3-amino-2,3,6-trideoxy-4-keto-D-glucose/dTDP-3-amino-3,4,6-trideoxy-alpha-D-glucose/dTDP-2,6-dideoxy-D-kanosamine transaminase: Ndas_4709.
* Uracil <=> (Z)-3-Ureidoacrylate peracid. Uracil + Reduced FMN + Oxygen <=> (Z)-3-Ureidoacrylate peracid + FMN (R09936, EC 1.14.99.46). Catalysed by pyrimidine oxygenase: Ndas_4506.
* 3-Aminopropanal <=> beta-Alanine. 3-Aminopropanal + NAD+ + H2O <=> beta-Alanine + NADH + H+ (R00904, EC 1.2.1.3). Catalysed by aldehyde dehydrogenase (NAD+): Ndas_0263, Ndas_1337, Ndas_1930, Ndas_3248, Ndas_3410.
* 8-Amino-7-(carboxyamino)nonanoate <=> Dethiobiotin. 8-Amino-7-(carboxyamino)nonanoate + ATP <=> Dethiobiotin + ADP + Orthophosphate (R12934, EC 6.3.3.3). Catalysed by dethiobiotin synthetase: Ndas_0613.
* UDP-N-acetyl-alpha-D-glucosamine <=> UDP-N-acetyl-2-amino-2-deoxy-D-glucuronate. UDP-N-acetyl-alpha-D-glucosamine + 2 NAD+ + H2O <=> UDP-N-acetyl-2-amino-2-deoxy-D-glucuronate + 2 NADH + 2 H+ (R00421, EC 1.1.1.136). Catalysed by UDP-N-acetyl-D-glucosamine dehydrogenase: Ndas_3852.
* Decaprenol phosphate + UDP-N-acetyl-D-glucosamine <=> GlcNAc-pyrophosphoryldecaprenol. UDP-N-acetyl-D-glucosamine + Decaprenol phosphate <=> UMP + GlcNAc-pyrophosphoryldecaprenol (R12075, EC 2.7.8.35). Catalysed by UDP-GlcNAc:undecaprenyl-phosphate/decaprenyl-phosphate GlcNAc-1-phosphate transferase: Ndas_0327.
* 1D-myo-Inositol 3-phosphate <=> myo-Inositol. 1D-myo-Inositol 3-phosphate + H2O <=> myo-Inositol + Orthophosphate (R01187, EC 3.1.3.25). Catalysed by myo-inositol-1(or 4)-monophosphatase: Ndas_2887.
* N4-Acetylaminobutanal <=> 4-Acetamidobutanoate. N4-Acetylaminobutanal + NAD+ + H2O <=> 4-Acetamidobutanoate + NADH + H+ (R05050, EC 1.2.1.3). Catalysed by aldehyde dehydrogenase (NAD+): Ndas_0263, Ndas_1337, Ndas_1930, Ndas_3248, Ndas_3410.
* 2-Oxo-2,3-dihydrofuran-5-acetate <=> 3-Oxoadipate. 2-Oxo-2,3-dihydrofuran-5-acetate + H2O <=> 3-Oxoadipate (R02991, EC 3.1.1.24). Catalysed by 3-oxoadipate enol-lactonase: Ndas_2283, Ndas_5402.
* 1-Acyl-sn-glycerol 3-phosphate <=> Phosphatidate. Phosphatidate + CoA <=> 1-Acyl-sn-glycerol 3-phosphate + Acyl-CoA (R02241, EC 2.3.1.51). Catalysed by 1-acyl-sn-glycerol-3-phosphate acyltransferase: Ndas_1851, Ndas_2550, Ndas_3128.
* 2-Hydroxy-5-methyl-1-naphthoate <=> 2,7-Dihydroxy-5-methyl-1-naphthoate. 2-Hydroxy-5-methyl-1-naphthoate + 2 Reduced ferredoxin + 2 H+ + Oxygen <=> 2,7-Dihydroxy-5-methyl-1-naphthoate + 2 Oxidized ferredoxin + H2O (R10796, EC 1.14.15.31). Catalysed by 2-hydroxy-5-methyl-1-naphthoate 7-hydroxylase: Ndas_2750, Ndas_4555.
* (S)-beta-Tyrosyl-[pcp] <=> (S)-3-Chloro-beta-tyrosyl-[pcp]. (S)-beta-Tyrosyl-[pcp] + FADH2 + Cl- + Oxygen + H+ <=> (S)-3-Chloro-beta-tyrosyl-[pcp] + FAD + 2 H2O (R11368, EC 1.14.19.-). Catalysed by flavin reductase: Ndas_1186.

Name of this pathway: Metabolic pathways - Nocardiopsis dassonvillei
KEGG pathway nda01100
